Phenylalanine, tyrosine and tryptophan biosynthesis in Homo sapiens
Subsystem of Genome-scale metabolic model for hepatocytes, iHepatocytes2322 (SysBioChalmers/EnzymeConstrained_humanModels), a genome-scale metabolic model of Homo sapiens. It holds 161 reactions and 165 genes.

1. HMR_3743, EC 2.3.1.13
   CoA_C21H36N7O16P3S + N-arachidonoylglycine_C22H35NO3 <-> arachidonyl-CoA_C41H66N7O17P3S + glycine_C2H5NO2  (mitochondrion)
   Genes: (GLYAT) or (GLYATL1)

2. HMR_4231, EC 4.1.1.45
   2-amino-3-carboxymuconate semialdehyde_C7H7NO5 -> 2-aminomuconate semialdehyde_C6H7NO3 + CO2_CO2  (cytosol)
   Genes: ACMSD

3. HMR_4232
   2-aminomuconate semialdehyde_C6H7NO3 <-> H2O_H2O + picolinic acid_C6H5NO2  (cytosol)

4. HMR_4216, EC 3.5.1.49, 3.5.1.9
   H2O_H2O + L-formylkynurenine_C11H12N2O4 -> formate_CH2O2 + kynurenine_C10H12N2O3  (cytosol)
   Genes: AFMID

5. HMR_4220, EC 1.14.13.9
   3-hydroxy-L-kynurenine_C10H12N2O4 + H2O_H2O + NADP+_C21H29N7O17P3 <-> H+_H + kynurenine_C10H12N2O3 + NADPH_C21H30N7O17P3 + O2_O2  (cytosol)
   Genes: KMO

6. HMR_4235, EC 1.5.1.-
   2-aminomuconate_C6H7NO4 + H+_H + H2O_H2O + NADPH_C21H30N7O17P3 -> 2-oxoadipate_C6H8O5 + NADP+_C21H29N7O17P3 + NH3_NH3  (cytosol)

7. HMR_6749, EC 1.2.1.5
   3-methoxy-4-hydroxyphenylglycolaldehyde_C9H10O4 + H2O_H2O + NADP+_C21H29N7O17P3 -> H+_H + NADPH_C21H30N7O17P3 + vanillylmandelate_C9H10O5  (cytosol)
   Genes: (ALDH3B1) or (ALDH3A1) or (ALDH3B2) or (ALDH1A3)

8. HMR_6709
   beta-carboline_C11H8N2 + 2 H+_H + H2O_H2O <-> tryptophan_C11H12N2O2  (cytosol)

9. HMR_4214, EC 1.13.11.11, 1.13.11.52
   O2_O2 + tryptophan_C11H12N2O2 -> L-formylkynurenine_C11H12N2O4  (cytosol)
   Genes: (IDO1) or (TDO2)

10. HMR_4218, EC 3.7.1.3
   H2O_H2O + L-formylkynurenine_C11H12N2O4 -> alanine_C3H7NO2 + formylanthranilate_C8H7NO3  (cytosol)
   Genes: KYNU

11. HMR_4219, EC 3.5.1.9
   formylanthranilate_C8H7NO3 + H2O_H2O -> anthranilate_C7H7NO2 + formate_CH2O2  (cytosol)
   Genes: AFMID

12. HMR_6707, EC 4.1.1.28
   tryptophan_C11H12N2O2 -> CO2_CO2 + tryptamine_C10H12N2  (cytosol)
   Genes: DDC

13. HMR_6711, EC 2.1.1.49
   SAM_C15H22N6O5S + tryptamine_C10H12N2 -> N-methyltryptamine_C11H14N2 + SAH_C14H20N6O5S  (cytosol)
   Genes: INMT

14. Catechol O-Methyltransferase, EC 2.1.1.6
   3,4-dihydroxymandelate_C8H8O5 + SAM_C15H22N6O5S <-> SAH_C14H20N6O5S + vanillylmandelate_C9H10O5  (cytosol)
   Genes: (COMT) or (LRRC51)

15. HMR_6712
   1,2,3,4-tetrahydro-beta-carboline_C11H12N2 + H2O_H2O <-> formaldehyde_CH2O + tryptamine_C10H12N2  (cytosol)

16. HMR_6742
   4,6,7-trihydroxy-1,2,3,4-tetrahydroisoquinoline_C9H11NO3 + H2O_H2O <-> formaldehyde_CH2O + noradrenaline_C8H11NO3  (cytosol)

17. HMR_6744
   H2O_H2O + N-methyl-4,6,7-trihydroxy-1,2,3,4-tetrahydroisoquinoline_C10H13NO3 <-> adrenaline_C9H13NO3 + formaldehyde_CH2O  (cytosol)

18. HMR_6745, EC 1.4.3.4
   adrenaline_C9H13NO3 + H2O_H2O + O2_O2 -> 3,4-dihydroxymandelaldehyde_C8H8O4 + H2O2_H2O2 + methylamine_CH5N  (cytosol)
   Genes: (MAOB) or (MAOA)

19. HMR_6753, EC 1.2.1.5
   3,4-dihydroxymandelaldehyde_C8H8O4 + H2O_H2O + NAD+_C21H28N7O14P2 -> 3,4-dihydroxymandelate_C8H8O5 + H+_H + NADH_C21H29N7O14P2  (cytosol)
   Genes: (ALDH3B1) or (ALDH3A1) or (ALDH3B2) or (ALDH1A3)

20. HMR_6720
   2 H+_H + kynurenine_C10H12N2O3 + UDP-glucuronate_C15H22N2O18P2 -> 3-hydroxykynurenine-O-beta-D-glucoside_C16H22N2O9 + UDP_C9H14N2O12P2  (cytosol)

21. HMR_6721
   3-hydroxykynurenine-O-beta-D-glucoside_C16H22N2O9 + H+_H + NADH_C21H29N7O14P2 -> 4-(2-amino-3-hydroxyphenyl)-4-oxobutanoic acid-O-glucoside_C16H21NO9 + NAD+_C21H28N7O14P2 + NH3_NH3  (cytosol)

22. HMR_4233, EC 1.2.1.32
   2-aminomuconate semialdehyde_C6H7NO3 + H2O_H2O + NAD+_C21H28N7O14P2 -> 2-aminomuconate_C6H7NO4 + H+_H + NADH_C21H29N7O14P2  (cytosol)

23. L-Tyrosine:Oxygen Oxidoreductase, EC 1.14.18.1
   2 H+_H + O2_O2 + tyrosine_C9H11NO3 -> H2O_H2O + L-dopa_C9H11NO4  (cytosol)
   Genes: TYR

24. HMR_4222, EC 2.6.1.7
   4-hydroxy-2-quinolinecarboxylic acid_C10H7NO3 + glutamate_C5H9NO4 + H2O_H2O <-> AKG_C5H6O5 + kynurenine_C10H12N2O3  (cytosol)
   Genes: (AADAT) or (KYAT3) or (KYAT1)

25. HMR_4244, EC 2.6.1.7
   3-hydroxy-L-kynurenine_C10H12N2O4 + AKG_C5H6O5 -> 4-(2-amino-3-hydroxyphenyl)-2,4-dioxobutanoate_C10H9NO5 + glutamate_C5H9NO4  (cytosol)
   Genes: (AADAT) or (KYAT3) or (KYAT1)

26. HMR_4245
   4-(2-amino-3-hydroxyphenyl)-2,4-dioxobutanoate_C10H9NO5 -> H2O_H2O + xanthurenate_C10H7NO4  (cytosol)

27. HMR_4224, EC 3.7.1.3
   H2O_H2O + kynurenine_C10H12N2O3 -> alanine_C3H7NO2 + anthranilate_C7H7NO2  (cytosol)
   Genes: KYNU

28. HMR_4225, EC 3.7.1.3
   3-hydroxy-L-kynurenine_C10H12N2O4 + H2O_H2O -> 3-hydroxyanthranilate_C7H7NO3 + alanine_C3H7NO2  (cytosol)
   Genes: KYNU

29. HMR_4227, EC 1.11.1.6
   2 3-hydroxyanthranilate_C7H7NO3 + 4 O2_O2 -> cinnavalininate_C14H8N2O6 + 2 H+_H + 2 H2O2_H2O2 + 2 O2-_O2  (cytosol)
   Genes: CAT

30. HMR_6756, EC 1.1.1.1
   3,4-dihydroxymandelaldehyde_C8H8O4 + H+_H + NADH_C21H29N7O14P2 <-> 3,4-dihydroxyphenylethyleneglycol_C8H10O4 + NAD+_C21H28N7O14P2  (cytosol)
   Genes: (ADHFE1) or (ADH6) or (ADH1A) or (ADH7) or (ADH1B) or (ADH5) or (ADH4) or (ADH1C)

31. HMR_6757, EC 2.1.1.6
   3,4-dihydroxyphenylethyleneglycol_C8H10O4 + SAM_C15H22N6O5S -> 3-methoxy-4-hydroxyphenylethyleneglycol_C9H12O4 + SAH_C14H20N6O5S  (cytosol)
   Genes: (COMT) or (LRRC51)

32. HMR_6714, EC 1.2.1.3
   H2O_H2O + indole-3-acetaldehyde_C10H9NO + NAD+_C21H28N7O14P2 -> H+_H + indoleacetate_C10H9NO2 + NADH_C21H29N7O14P2  (cytosol)
   Genes: (ALDH3A2) or (ALDH2) or (ALDH1B1) or (ALDH9A1) or (ALDH7A1)

33. (R)-4-Hydroxyphenyllactate Dehydrogenase, EC 1.1.1.222, 1.1.1.237
   4-hydroxyphenylpyruvate_C9H8O4 + H+_H + NADH_C21H29N7O14P2 -> 4-hydroxyphenyllactate_C9H10O4 + NAD+_C21H28N7O14P2  (cytosol)

34. HMR_6783
   4-hydroxyphenyllactate_C9H10O4 + H2O_H2O -> 4-coumarate_C9H8O3 + 4 H+_H  (cytosol)

35. HMR_6784, EC 6.2.1.12
   4-coumarate_C9H8O3 + ATP_C10H16N5O13P3 + CoA_C21H36N7O16P3S -> 4-coumaroyl-CoA_C30H42N7O18P3S + AMP_C10H14N5O7P + PPi_H4O7P2  (cytosol)

36. HMR 6785
   4-coumaroyl-CoA_C30H42N7O18P3S + CoA_C21H36N7O16P3S + H2O_H2O + NAD+_C21H28N7O14P2 -> 4-hydroxybenzoyl-CoA_C28H40N7O18P3S + acetyl-CoA_C23H38N7O17P3S + H+_H + NADH_C21H29N7O14P2  (cytosol)

37. 4-Hydroxybenzoyl Coenzyme A Hydrolase, EC 3.1.2.23
   4-hydroxybenzoyl-CoA_C28H40N7O18P3S + H2O_H2O -> 4-hydroxybenzoate_C7H6O3 + CoA_C21H36N7O16P3S  (cytosol)

38. HMR_8794
   ATP_C10H16N5O13P3 + CoA_C21H36N7O16P3S + phenylacetate_C8H8O2 -> AMP_C10H14N5O7P + phenylacetyl-CoA_C29H42N7O17P3S + PPi_H4O7P2  (cytosol)

39. HMR_8795
   glutamine_C5H10N2O3 + phenylacetyl-CoA_C29H42N7O17P3S -> CoA_C21H36N7O16P3S + phenylacetylglutamine_C13H16N2O4  (cytosol)

40. HMR_8796, EC 2.3.1.13
   glycine_C2H5NO2 + phenylacetyl-CoA_C29H42N7O17P3S -> CoA_C21H36N7O16P3S + phenylacetylglycine_C10H11NO3  (cytosol)
   Genes: GLYAT

41. HMR_6792
   4-hydroxy-3-nitrophenylacetate_C8H7NO5 + 2 H+_H <-> 4-hydroxyphenylacetate_C8H8O3 + nitrite_HNO2  (cytosol)

42. HMR_6806
   2 H+_H + N,N-dimethylindoliumolate_C10H11NO2 <-> N,N-dimethyldopaminequinone_C10H13NO2  (cytosol)

43. HMR_6813, EC 1.11.1.7, 1.11.1.8, 1.11.2.2
   dopaminochrome_C8H7NO2 + 2 H+_H + H2O_H2O <-> dopamine-O-quinone_C8H9NO2 + H2O2_H2O2  (cytosol)
   Genes: (MPO) or (TPO) or (PRDX6) or (EPX) or (LPO)

44. HMR_6808, EC 1.11.1.7
   dopamine_C8H11NO2 + H2O2_H2O2 <-> dopamine-O-quinone_C8H9NO2 + 2 H2O_H2O  (cytosol)
   Genes: (PRDX6) or (EPX) or (PXDNL) or (LPO)

45. HMR_6811, EC 2.5.1.18
   5-S-glutathionyl-dopamine_C18H26N4O8S <-> dopamine-O-quinone_C8H9NO2 + GSH_C10H17N3O6S  (cytosol)
   Genes: (MGST1) or (GSTO2) or (GSTP1) or (MGST2) or (GSTZ1) or (GSTM1) or (GSTM5) or (GSTO1) or (HPGDS) or (GSTM4) or (GSTA3) or (GSTA5) or (GSTK1) or (GSTM2) or (GSTA1) or (GSTA2)

46. HMR_6723, EC 2.5.1.18
   3-hydroxykynurenine-O-beta-D-glucoside_C16H22N2O9 + GSH_C10H17N3O6S <-> glutathionyl-3-hydroxykynurenine glucoside_C26H37N5O14S + H2O_H2O  (cytosol)
   Genes: (MGST1) or (GSTO2) or (GSTP1) or (MGST2) or (GSTZ1) or (GSTM1) or (GSTM5) or (GSTO1) or (HPGDS) or (GSTM4) or (GSTA3) or (GSTA5) or (GSTK1) or (GSTM2) or (GSTA1) or (GSTA2)

47. HMR_4246, EC 2.6.1.7
   3-hydroxy-L-kynurenine_C10H12N2O4 + AKG_C5H6O5 <-> glutamate_C5H9NO4 + H2O_H2O + xanthurenate_C10H7NO4  (cytosol)
   Genes: (AADAT) or (KYAT3) or (KYAT1)

48. HMR_6722, EC 2.6.1.-
   3-hydroxykynurenine-O-beta-D-glucoside_C16H22N2O9 + AKG_C5H6O5 <-> glutamate_C5H9NO4 + H2O_H2O + xanthurenate-8-O-beta-D-glucoside_C16H17NO9  (cytosol)
   Genes: GOT1L1

49. HMR_6725, EC 2.6.1.1, 2.6.1.5, 2.6.1.57
   AKG_C5H6O5 + phenylalanine_C9H11NO2 <-> glutamate_C5H9NO4 + phenylpyruvate_C9H8O3  (cytosol)
   Genes: (GOT1) or (GOT2) or (TAT)

50. HMR_6726, EC 1.13.11.27
   O2_O2 + phenylpyruvate_C9H8O3 -> 2-hydroxyphenylacetate_C8H8O3 + CO2_CO2  (cytosol)
   Genes: HPD

51. HMR_6727, EC 5.3.2.1
   phenylpyruvate_C9H8O3 -> 2-hydroxy-3-phenylpropenoate_C9H8O3  (cytosol)
   Genes: MIF

52. HMR_6708
   1-(1,2,3,4,5-pentahydroxypent-1-yl)-1,2,3,4-tetrahydro-beta-carboline-3-carboxylate_C17H22N2O7 + H2O_H2O <-> mannose_C6H12O6 + tryptophan_C11H12N2O2  (cytosol)

53. HMR_6713, EC 1.4.3.4, 1.4.3.22
   H2O_H2O + O2_O2 + tryptamine_C10H12N2 -> H2O2_H2O2 + indole-3-acetaldehyde_C10H9NO + NH3_NH3  (cytosol)
   Genes: (AOC1) or (MAOB) or (MAOA)

54. HMR_6717, EC 3.5.1.9
   5-hydroxy-N-formylkynurenine_C11H12N2O5 + H2O_H2O -> 5-hydroxykynurenine_C10H12N2O4 + formate_CH2O2  (cytosol)
   Genes: AFMID

55. HMR_6718, EC 4.1.1.28
   5-hydroxykynurenine_C10H12N2O4 -> 5-hydroxykynurenamine_C9H12N2O2 + CO2_CO2  (cytosol)
   Genes: DDC

56. HMR_6719, EC 1.4.3.4
   5-hydroxykynurenamine_C9H12N2O2 + O2_O2 -> 4,6-dihydroxyquinoline_C9H7NO2 + H2O2_H2O2 + NH3_NH3  (cytosol)
   Genes: (MAOB) or (MAOA)

57. HMR_6734
   H2O_H2O + salsolinol_C10H13NO2 <-> acetaldehyde_C2H4O + dopamine_C8H11NO2  (cytosol)

58. HMR_6765
   3-methoxytyramine_C9H13NO2 + acetaldehyde_C2H4O <-> H2O_H2O + N-methylsalsolinol_C11H15NO2  (cytosol)

59. HMR_6738
   H2O_H2O + salsolinol-1-carboxylate_C11H13NO4 <-> dopamine_C8H11NO2 + pyruvate_C3H4O3  (cytosol)

60. HMR_6741, EC 1.14.17.1
   ascorbate_C6H8O6 + dopamine_C8H11NO2 + O2_O2 -> dehydroascorbic acid_C6H6O6 + H2O_H2O + noradrenaline_C8H11NO3  (cytosol)
   Genes: DBH

61. L-Metanephrine:Oxygen Oxidoreductase (Deaminating) (Flavin-Containing), EC 1.4.3.4
   H2O_H2O + L-metanephrine_C10H15NO3 + O2_O2 -> 3-methoxy-4-hydroxyphenylglycolaldehyde_C9H10O4 + H2O2_H2O2 + methylamine_CH5N  (cytosol)
   Genes: (MAOB) or (MAOA)

62. HMR_6748, EC 1.2.1.5
   3-methoxy-4-hydroxyphenylglycolaldehyde_C9H10O4 + H2O_H2O + NAD+_C21H28N7O14P2 -> H+_H + NADH_C21H29N7O14P2 + vanillylmandelate_C9H10O5  (cytosol)
   Genes: (ALDH3B1) or (ALDH3A1) or (ALDH3B2) or (ALDH1A3)

63. HMR_6817, EC 1.6.5.5
   dopaminochrome_C8H7NO2 + H+_H + NADPH_C21H30N7O17P3 <-> leukoaminochrome_C8H9NO2 + NADP+_C21H29N7O17P3  (cytosol)
   Genes: CRYZ

64. HMR_6754, EC 1.2.1.5
   3,4-dihydroxymandelaldehyde_C8H8O4 + H2O_H2O + NADP+_C21H29N7O17P3 -> 3,4-dihydroxymandelate_C8H8O5 + H+_H + NADPH_C21H30N7O17P3  (cytosol)
   Genes: (ALDH3B1) or (ALDH3A1) or (ALDH3B2) or (ALDH1A3)

65. HMR_6814, EC 1.6.5.5
   aminochrome-O-semiquinone_C8H8NO2 + NADP+_C21H29N7O17P3 <-> dopaminochrome_C8H7NO2 + NADPH_C21H30N7O17P3  (cytosol)
   Genes: CRYZ

66. HMR_6815, EC 2.5.1.18
   5-S-glutathionyl-aminochrome reduced_C18H24N4O8S <-> dopaminochrome_C8H7NO2 + GSH_C10H17N3O6S  (cytosol)
   Genes: (MGST1) or (GSTO2) or (GSTP1) or (MGST2) or (GSTZ1) or (GSTM1) or (GSTM5) or (GSTO1) or (HPGDS) or (GSTM4) or (GSTA3) or (GSTA5) or (GSTK1) or (GSTM2) or (GSTA1) or (GSTA2)

67. HMR_6820, EC 2.5.1.18
   5-S-glutathionyl-adrenochrome hydroquinone_C19H26N4O9S <-> adrenochrome_C9H9NO3 + GSH_C10H17N3O6S  (cytosol)
   Genes: (MGST1) or (GSTO2) or (GSTP1) or (MGST2) or (GSTZ1) or (GSTM1) or (GSTM5) or (GSTO1) or (HPGDS) or (GSTM4) or (GSTA3) or (GSTA5) or (GSTK1) or (GSTM2) or (GSTA1) or (GSTA2)

68. HMR_6819, EC 1.6.5.5
   adrenochrome-O-semiquinone_C9H10NO3 + NADP+_C21H29N7O17P3 <-> adrenochrome_C9H9NO3 + NADPH_C21H30N7O17P3  (cytosol)
   Genes: CRYZ

69. HMR_6823, EC 1.6.5.5
   NADP+_C21H29N7O17P3 + noradrenochrome-O-semiquinone_C8H8NO3 <-> NADPH_C21H30N7O17P3 + noradrenochrome_C8H7NO3  (cytosol)
   Genes: CRYZ

70. Thyroxine 5'-Deiodinase, EC 1.97.1.10, 1.97.1.11
   3,3-diiodo-L-thyronine_C15H13I2NO4 + iodide_I + NADP+_C21H29N7O17P3 <-> NADPH_C21H30N7O17P3 + triiodothyronine_C15H12I3NO4  (cytosol)
   Genes: (DIO2) or (DIO1)

71. Thyroxine 5'-Deiodinase, EC 1.97.1.10
   3,3-diiodo-L-thyronine_C15H13I2NO4 + iodide_I + NADP+_C21H29N7O17P3 <-> NADPH_C21H30N7O17P3 + reverse triiodthyronine_C15H12I3NO4  (cytosol)
   Genes: (DIO2) or (DIO1)

72. HMR_6840, EC 1.97.1.10
   3,5-diiodo-L-thyronine_C15H13I2NO4 + iodide_I + NADP+_C21H29N7O17P3 <-> NADPH_C21H30N7O17P3 + triiodothyronine_C15H12I3NO4  (cytosol)
   Genes: (DIO2) or (DIO1)

73. HMR_6848, EC 1.97.1.10
   3,5-diiodo-L-thyronine_C15H13I2NO4 + NADPH_C21H30N7O17P3 <-> 3-monoiodo-L-thyronine_C15H14INO4 + iodide_I + NADP+_C21H29N7O17P3  (cytosol)
   Genes: (DIO2) or (DIO1)

74. HMR 6850, EC 2.8.2.-
   3-monoiodo-L-thyronine_C15H14INO4 + PAPS_C10H15N5O13P2S -> 3-monoiodo-L-thyronine-4-O-sulfate_C15H14INO7S + PAP_C10H15N5O10P2  (cytosol)
   Genes: (SULT1B1) or (SULT1C2) or (SLX1A-SULT1A3)

75. HMR_6851, EC 3.1.6.2
   3-monoiodo-L-thyronine-4-O-sulfate_C15H14INO7S + H2O_H2O -> 3-monoiodo-L-thyronine_C15H14INO4 + sulfate_H2SO4  (cytosol)
   Genes: STS

76. L-Thyroxine Iodohydrolase (Reducing), EC 1.97.1.10
   iodide_I + NADP+_C21H29N7O17P3 + triiodothyronine_C15H12I3NO4 <-> NADPH_C21H30N7O17P3 + thyroxine_C15H11I4NO4  (cytosol)
   Genes: (DIO2) or (DIO1)

77. HMR_6885, EC 1.6.5.5
   L-dopachrome_C9H7NO4 + NADPH_C21H30N7O17P3 <-> dopachrome-O-semiquinone_C9H8NO4 + NADP+_C21H29N7O17P3  (cytosol)
   Genes: CRYZ

78. HMR_6761, EC 1.2.1.5
   3,4-dihydroxyphenylacetaldehyde_C8H8O3 + H2O_H2O + NADP+_C21H29N7O17P3 -> 3,4-dihydroxyphenylacetate_C8H8O4 + H+_H + NADPH_C21H30N7O17P3  (cytosol)
   Genes: (ALDH3B1) or (ALDH3A1) or (ALDH3B2) or (ALDH1A3)

79. HMR_6762, EC 2.1.1.6
   3,4-dihydroxyphenylacetate_C8H8O4 + SAM_C15H22N6O5S -> homovanillate_C9H10O4 + SAH_C14H20N6O5S  (cytosol)
   Genes: (COMT) or (LRRC51)

80. HMR_6767, EC 1.2.1.5
   3-methoxy-4-hydroxyphenylacetaldehyde_C9H10O3 + H2O_H2O + NADP+_C21H29N7O17P3 -> H+_H + homovanillate_C9H10O4 + NADPH_C21H30N7O17P3  (cytosol)
   Genes: (ALDH3B1) or (ALDH3A1) or (ALDH3B2) or (ALDH1A3)

81. HMR_6791, EC 1.2.1.5
   4-hydroxyphenylacetaldehyde_C8H8O2 + H2O_H2O + NADP+_C21H29N7O17P3 -> 4-hydroxyphenylacetate_C8H8O3 + H+_H + NADPH_C21H30N7O17P3  (cytosol)
   Genes: (ALDH3B1) or (ALDH3A1) or (ALDH3B2) or (ALDH1A3)

82. HMR_6800, EC 2.4.1.17
   3,5,3,5-tetraiodo-L-thyronine-beta-D-glucuronoside_C21H19I4NO10 + UDP_C9H14N2O12P2 <-> thyroxine_C15H11I4NO4 + UDP-glucuronate_C15H22N2O18P2  (cytosol)
   Genes: (UGT2B10) or (UGT2A3) or (UGT2B28) or (UGT2B4) or (UGT1A6) or (UGT2B7) or (UGT2A1) or (UGT2B15) or (UGT2B17) or (UGT2B11) or (UGT1A5) or (UGT1A1) or (ENSG00000242366) or (UGT1A10) or (UGT1A3) or (UGT1A4)

83. HMR_6798, EC 2.4.1.17
   3,5,3-triiodo-L-thyronine-beta-D-glucuronoside_C21H20I3NO10 + UDP_C9H14N2O12P2 <-> triiodothyronine_C15H12I3NO4 + UDP-glucuronate_C15H22N2O18P2  (cytosol)
   Genes: (UGT2B10) or (UGT2A3) or (UGT2B28) or (UGT2B4) or (UGT1A6) or (UGT2B7) or (UGT2A1) or (UGT2B15) or (UGT2B17) or (UGT2B11) or (UGT1A5) or (UGT1A1) or (ENSG00000242366) or (UGT1A10) or (UGT1A3) or (UGT1A4)

84. HMR_6828, EC 2.4.1.17
   3,3-diiodo-L-thyronine_C15H13I2NO4 + UDP-glucuronate_C15H22N2O18P2 -> 3,3-diiodo-L-thyronine-beta-D-glucuronoside_C21H21I2NO10 + UDP_C9H14N2O12P2  (cytosol)
   Genes: (UGT2B10) or (UGT2A3) or (UGT2B28) or (UGT2B4) or (UGT1A6) or (UGT2B7) or (UGT2A1) or (UGT2B15) or (UGT2B17) or (UGT2B11) or (UGT1A5) or (UGT1A1) or (ENSG00000242366) or (UGT1A10) or (UGT1A3) or (UGT1A4)

85. HMR_6836, EC 2.4.1.17
   3,3,5-triiodo-L-thyronine-beta-D-glucuronoside_C21H20I3NO10 + UDP_C9H14N2O12P2 <-> reverse triiodthyronine_C15H12I3NO4 + UDP-glucuronate_C15H22N2O18P2  (cytosol)
   Genes: (UGT2B10) or (UGT2A3) or (UGT2B28) or (UGT2B4) or (UGT1A6) or (UGT2B7) or (UGT2A1) or (UGT2B15) or (UGT2B17) or (UGT2B11) or (UGT1A5) or (UGT1A1) or (ENSG00000242366) or (UGT1A10) or (UGT1A3) or (UGT1A4)

86. HMR 6838, EC 2.8.2.-
   PAPS_C10H15N5O13P2S + reverse triiodthyronine_C15H12I3NO4 -> 3,5,3-triiodothyronine-4-sulfate_C15H12I3NO7S + PAP_C10H15N5O10P2  (cytosol)
   Genes: (SULT1B1) or (SULT1C2) or (SLX1A-SULT1A3)

87. Steryl-Sulfatase, EC 3.1.6.2
   3,5,3-triiodothyronine-4-sulfate_C15H12I3NO7S + H2O_H2O -> reverse triiodthyronine_C15H12I3NO4 + sulfate_H2SO4  (cytosol)
   Genes: STS

88. HMR_6842, EC 2.4.1.17
   3,5-diiodo-L-thyronine-beta-D-glucuronoside_C21H21I2NO10 + UDP_C9H14N2O12P2 <-> 3,5-diiodo-L-thyronine_C15H13I2NO4 + UDP-glucuronate_C15H22N2O18P2  (cytosol)
   Genes: (UGT2B10) or (UGT2A3) or (UGT2B28) or (UGT2B4) or (UGT1A6) or (UGT2B7) or (UGT2A1) or (UGT2B15) or (UGT2B17) or (UGT2B11) or (UGT1A5) or (UGT1A1) or (ENSG00000242366) or (UGT1A10) or (UGT1A3) or (UGT1A4)

89. HMR 6844, EC 2.8.2.-
   3,5-diiodo-L-thyronine_C15H13I2NO4 + PAPS_C10H15N5O13P2S -> 3,5-diiodo-L-thyronine-4-O-sulfate_C15H13I2NO7S + PAP_C10H15N5O10P2  (cytosol)
   Genes: (SULT1B1) or (SULT1C2) or (SLX1A-SULT1A3)

90. HMR_6845, EC 3.1.6.2
   3,5-diiodo-L-thyronine-4-O-sulfate_C15H13I2NO7S + H2O_H2O -> 3,5-diiodo-L-thyronine_C15H13I2NO4 + sulfate_H2SO4  (cytosol)
   Genes: STS

91. HMR_6824, EC 2.5.1.18
   5-S-glutathionyl-noradrenochrome hydroquinone_C18H24N4O9S <-> GSH_C10H17N3O6S + noradrenochrome_C8H7NO3  (cytosol)
   Genes: (MGST1) or (GSTO2) or (GSTP1) or (MGST2) or (GSTZ1) or (GSTM1) or (GSTM5) or (GSTO1) or (HPGDS) or (GSTM4) or (GSTA3) or (GSTA5) or (GSTK1) or (GSTM2) or (GSTA1) or (GSTA2)

92. HMR_6883, EC 2.5.1.18
   5-S-glutathionyl-L-dopa_C19H26N4O10S <-> GSH_C10H17N3O6S + L-dopaquinone_C9H9NO4  (cytosol)
   Genes: (MGST1) or (GSTO2) or (GSTP1) or (MGST2) or (GSTZ1) or (GSTM1) or (GSTM5) or (GSTO1) or (HPGDS) or (GSTM4) or (GSTA3) or (GSTA5) or (GSTK1) or (GSTM2) or (GSTA1) or (GSTA2)

93. HMR_6886, EC 2.5.1.18
   5-S-glutathionyl-dopachrome hydroquinone_C19H24N4O10S <-> GSH_C10H17N3O6S + L-dopachrome_C9H7NO4  (cytosol)
   Genes: (MGST1) or (GSTO2) or (GSTP1) or (MGST2) or (GSTZ1) or (GSTM1) or (GSTM5) or (GSTO1) or (HPGDS) or (GSTM4) or (GSTA3) or (GSTA5) or (GSTK1) or (GSTM2) or (GSTA1) or (GSTA2)

94. HMR 6876
   2-carboxy-2,3-dihydro-5,6-dihydroxyindole_C9H9NO4 + L-dopaquinone_C9H9NO4 <-> L-dopa_C9H11NO4 + L-dopachrome_C9H7NO4  (cytosol)

95. HMR_6730, EC 2.1.1.6
   L-dopa_C9H11NO4 + SAM_C15H22N6O5S -> 3-O-methyldopa_C10H13NO4 + SAH_C14H20N6O5S  (cytosol)
   Genes: (COMT) or (LRRC51)

96. HMR_6731, EC 4.1.1.28
   L-dopa_C9H11NO4 -> CO2_CO2 + dopamine_C8H11NO2  (cytosol)
   Genes: DDC

97. HMR_6758, EC 1.4.3.4, 1.4.3.6, 1.4.3.21, 1.4.3.22
   dopamine_C8H11NO2 + H2O_H2O + O2_O2 -> 3,4-dihydroxyphenylacetaldehyde_C8H8O3 + H2O2_H2O2 + NH3_NH3  (cytosol)
   Genes: (AOC1) or (MAOB) or (AOC3) or (AOC2) or (MAOA)

98. HMR_6759, EC 4.2.1.78
   3,4-dihydroxyphenylacetaldehyde_C8H8O3 + dopamine_C8H11NO2 <-> H2O_H2O + norlaudanosoline_C16H17NO4  (cytosol)

99. HMR_6751, EC 1.4.3.4
   H2O_H2O + normetanephrine_C9H13NO3 + O2_O2 -> 3-methoxy-4-hydroxyphenylglycolaldehyde_C9H10O4 + H2O2_H2O2 + NH3_NH3  (cytosol)
   Genes: (MAOB) or (MAOA)

100. HMR_6752, EC 1.4.3.4
   H2O_H2O + noradrenaline_C8H11NO3 + O2_O2 -> 3,4-dihydroxymandelaldehyde_C8H8O4 + H2O2_H2O2 + NH3_NH3  (cytosol)
   Genes: (MAOB) or (MAOA)

101. HMR_6760, EC 1.2.1.5
   3,4-dihydroxyphenylacetaldehyde_C8H8O3 + H2O_H2O + NAD+_C21H28N7O14P2 -> 3,4-dihydroxyphenylacetate_C8H8O4 + H+_H + NADH_C21H29N7O14P2  (cytosol)
   Genes: (ALDH3B1) or (ALDH3A1) or (ALDH3B2) or (ALDH1A3)

102. HMR_6764, EC 1.4.3.4
   3-methoxytyramine_C9H13NO2 + H2O_H2O + O2_O2 -> 3-methoxy-4-hydroxyphenylacetaldehyde_C9H10O3 + H2O2_H2O2 + NH3_NH3  (cytosol)
   Genes: (MAOB) or (MAOA)

103. HMR_6766, EC 1.2.1.5
   3-methoxy-4-hydroxyphenylacetaldehyde_C9H10O3 + H2O_H2O + NAD+_C21H28N7O14P2 -> H+_H + homovanillate_C9H10O4 + NADH_C21H29N7O14P2  (cytosol)
   Genes: (ALDH3B1) or (ALDH3A1) or (ALDH3B2) or (ALDH1A3)

104. HMR_6770, EC 1.4.3.2
   H2O_H2O + O2_O2 + tyrosine_C9H11NO3 -> 4-hydroxyphenylpyruvate_C9H8O4 + H2O2_H2O2 + NH3_NH3  (cytosol)
   Genes: IL4I1

105. HMR_6771, EC 5.3.2.1
   4-hydroxyphenylpyruvate_C9H8O4 -> 2-hydroxy-3-(4-hydroxyphenyl)propenoate_C9H8O4  (cytosol)
   Genes: MIF

106. HMR_6772, EC 1.13.11.27
   4-hydroxyphenylpyruvate_C9H8O4 + O2_O2 -> CO2_CO2 + homogentisate_C8H8O4  (cytosol)
   Genes: HPD

107. HMR_6774, EC 1.13.11.5
   homogentisate_C8H8O4 + O2_O2 -> 4-maleylacetoacetate_C8H8O6  (cytosol)
   Genes: HGD

108. HMR_6776, EC 5.2.1.2
   4-maleylacetoacetate_C8H8O6 -> fumarylacetoacetate_C8H8O6  (cytosol)
   Genes: GSTZ1

109. HMR_6778, EC 3.7.1.2
   fumarylacetoacetate_C8H8O6 + H2O_H2O -> acetoacetate_C4H6O3 + fumarate_C4H4O4  (cytosol)
   Genes: FAH

110. HMR_6789, EC 1.4.3.4, 1.4.3.21
   H2O_H2O + O2_O2 + tyramine_C8H11NO -> 4-hydroxyphenylacetaldehyde_C8H8O2 + H2O2_H2O2 + NH3_NH3  (cytosol)
   Genes: (AOC1) or (MAOB) or (AOC3) or (AOC2) or (MAOA)

111. HMR_6790, EC 1.2.1.5
   4-hydroxyphenylacetaldehyde_C8H8O2 + H2O_H2O + NAD+_C21H28N7O14P2 -> 4-hydroxyphenylacetate_C8H8O3 + H+_H + NADH_C21H29N7O14P2  (cytosol)
   Genes: (ALDH3B1) or (ALDH3A1) or (ALDH3B2) or (ALDH1A3)

112. HMR_6807
   6,7-dihydroxy-1,2,3,4-tetrahydroisoquinoline_C9H11NO2 + H2O_H2O <-> dopamine_C8H11NO2 + formaldehyde_CH2O  (cytosol)

113. HMR_6763, EC 2.1.1.6
   dopamine_C8H11NO2 + SAM_C15H22N6O5S -> 3-methoxytyramine_C9H13NO2 + SAH_C14H20N6O5S  (cytosol)
   Genes: (COMT) or (LRRC51)

114. HMR_6831, EC 3.1.6.2
   3,3-diiodo-L-thyronine-4-O-sulfate_C15H13I2NO7S + H2O_H2O -> 3,3-diiodo-L-thyronine_C15H13I2NO4 + sulfate_H2SO4  (cytosol)
   Genes: STS

115. HMR_6829, EC 2.8.2.-
   3,3-diiodo-L-thyronine_C15H13I2NO4 + PAPS_C10H15N5O13P2S -> 3,3-diiodo-L-thyronine-4-O-sulfate_C15H13I2NO7S + PAP_C10H15N5O10P2  (cytosol)
   Genes: (NDST1) or (UST) or (CHST10) or (CHST4) or (CHST7) or (HS2ST1) or (CHST9) or (NDST3) or (NDST2) or (SULT1B1) or (CHST2) or (GAL3ST3) or (HS6ST3) or (GAL3ST4) or (SULT1C4) or (SULT1C2) or (SLX1A-SULT1A3)

116. HMR_6879
   1,4-benzothiazine-O-quinonimine_C12H12N2O5S + H2O_H2O <-> 5-(S-L-cysteinyl)-dopaquinone_C12H14N2O6S  (cytosol)

117. HMR_6878
   5-(S-L-cysteinyl)-dopaquinone_C12H14N2O6S + L-dopa_C9H11NO4 <-> 5-S-cysteinyldopa_C12H16N2O6S + L-dopaquinone_C9H9NO4  (cytosol)

118. HMR_6877
   5-S-cysteinyldopa_C12H16N2O6S <-> cysteine_C3H7NO2S + L-dopaquinone_C9H9NO4  (cytosol)

119. HMR_6875
   2-carboxy-2,3-dihydro-5,6-dihydroxyindole_C9H9NO4 <-> L-dopaquinone_C9H9NO4  (cytosol)

120. HMR_6880
   1,4-benzothiazine-O-quinonimine_C12H12N2O5S + 5-S-cysteinyldopa_C12H16N2O6S <-> 3,4-dihydro-1,4-benzothiazine-3-carboxylate_C12H14N2O5S + 5-(S-L-cysteinyl)-dopaquinone_C12H14N2O6S  (cytosol)

121. HMR_6881
   3,4-dihydro-1,4-benzothiazine-3-carboxylate_C12H14N2O5S -> benzothiazine_C11H12N2O3S + CO2_CO2 + 2 H+_H  (cytosol)

122. HMR_6882
   3,5-dihydroxy-3,4-dihydro-1,4-benzothiazine_C11H14N2O4S <-> benzothiazine_C11H12N2O3S + H2O_H2O  (cytosol)

123. 2-Phenylacetamide Amidohydrolase, EC 3.5.1.4
   2-phenylacetamide_C8H9NO + H2O_H2O -> NH3_NH3 + phenylacetate_C8H8O2  (cytosol)
   Genes: FAAH2

124. HMR_6888, EC 5.3.3.12
   L-dopachrome_C9H7NO4 -> 5,6-dihydroxyindole-2-carboxylate_C9H7NO4  (cytosol)
   Genes: DCT

125. HMR_6889, EC 1.1.3.-, 1.14.18.1
   5,6-dihydroxyindole-2-carboxylate_C9H7NO4 + O2_O2 -> 5,6-indolequinone-2-carboxylate_C9H5NO4 + H2O2_H2O2  (cytosol)
   Genes: (TYR) or (TYRP1)

126. HMR_6743, EC 2.1.1.28
   noradrenaline_C8H11NO3 + SAM_C15H22N6O5S -> adrenaline_C9H13NO3 + SAH_C14H20N6O5S  (cytosol)
   Genes: PNMT

127. HMR_6746, EC 2.1.1.6
   adrenaline_C9H13NO3 + SAM_C15H22N6O5S -> L-metanephrine_C10H15NO3 + SAH_C14H20N6O5S  (cytosol)
   Genes: (COMT) or (LRRC51)

128. HMR_6818
   adrenaline_C9H13NO3 -> adrenochrome_C9H9NO3 + 4 H+_H  (cytosol)

129. HMR_6750, EC 2.1.1.6
   noradrenaline_C8H11NO3 + SAM_C15H22N6O5S -> normetanephrine_C9H13NO3 + SAH_C14H20N6O5S  (cytosol)
   Genes: (COMT) or (LRRC51)

130. HMR_6822
   noradrenaline_C8H11NO3 -> 4 H+_H + noradrenochrome_C8H7NO3  (cytosol)

131. HMR_4248
   oxo-xanthurenate_C10H7NO4 <-> xanthurenate_C10H7NO4  (cytosol)

132. HMR_6715, EC 2.1.1.6
   indoleacetate_C10H9NO2 + SAM_C15H22N6O5S -> methyl-indole-3-acetate_C11H11NO2 + SAH_C14H20N6O5S  (cytosol)
   Genes: (COMT) or (LRRC51)

133. HMR_6768, EC 2.6.1.1, 2.6.1.5, 2.6.1.57
   AKG_C5H6O5 + tyrosine_C9H11NO3 -> 4-hydroxyphenylpyruvate_C9H8O4 + glutamate_C5H9NO4  (cytosol)
   Genes: (GOT1) or (GOT2) or (TAT)

134. HMR_3940, EC 1.14.16.1
   O2_O2 + phenylalanine_C9H11NO2 + tetrahydrobiopterin_C9H15N5O3 -> dihydrobiopterin_C9H13N5O3 + H2O_H2O + tyrosine_C9H11NO3  (cytosol)
   Genes: PAH

135. L-Tyrosine, Tetrahydrobiopterin:Oxygen Oxidoreductase (3-Hydroxylating), EC 1.14.16.2
   O2_O2 + tetrahydrobiopterin_C9H15N5O3 + tyrosine_C9H11NO3 -> dihydrobiopterin_C9H13N5O3 + H2O_H2O + L-dopa_C9H11NO4  (cytosol)
   Genes: TH

136. HMR_6787, EC 4.1.1.28
   tyrosine_C9H11NO3 -> CO2_CO2 + tyramine_C8H11NO  (cytosol)
   Genes: DDC

137. HMR_6788, EC 2.1.1.49, 2.1.1.6
   SAM_C15H22N6O5S + tyramine_C8H11NO -> N-methyltyramine_C9H13NO + SAH_C14H20N6O5S  (cytosol)
   Genes: (COMT) or (LRRC51) or (INMT)

138. HMR_6802, EC 2.1.1.-
   N-methyltyramine_C9H13NO + SAM_C15H22N6O5S -> hordenine_C10H15NO + SAH_C14H20N6O5S  (cytosol)

139. HMR_6803, EC 1.14.18.1
   hordenine_C10H15NO + O2_O2 -> H2O_H2O + N,N-dimethyldopaminequinone_C10H13NO2  (cytosol)
   Genes: TYR

140. L-Tyrosine, L-Dopa:Oxygen Oxidoreductase, EC 1.14.18.1
   O2_O2 + tyrosine_C9H11NO3 -> H2O_H2O + L-dopaquinone_C9H9NO4  (cytosol)
   Genes: TYR

141. HMR_6716, EC 1.13.11.52
   5-hydroxy-L-tryptophan_C11H12N2O3 + O2_O2 -> 5-hydroxy-N-formylkynurenine_C11H12N2O5  (cytosol)
   Genes: IDO1

142. L-Phenylalanine:Oxygen Oxidoreductase (Decarboxylating), EC 1.11.1.7
   O2_O2 + phenylalanine_C9H11NO2 -> 2-phenylacetamide_C8H9NO + CO2_CO2 + H2O_H2O  (cytosol)
   Genes: (PRDX6) or (EPX) or (PXDNL) or (LPO)

143. HMR_8539, EC 1.14.16.1
   O2_O2 + phenylalanine_C9H11NO2 + tetrahydrobiopterin_C9H15N5O3 -> 4alpha-hydroxytetrahydrobiopterin_C9H15N5O4 + tyrosine_C9H11NO3  (cytosol)
   Genes: PAH

144. HMR_4242, EC 1.3.8.6
   glutaryl-CoA_C26H42N7O19P3S + ubiquinone_C59H90O4 -> CO2_CO2 + crotonyl-CoA_C25H40N7O17P3S + ubiquinol_C59H92O4  (mitochondrion)
   Genes: GCDH

145. HMR_4243, EC 1.3.8.6
   FAD_C27H33N9O15P2 + glutaryl-CoA_C26H42N7O19P3S -> CO2_CO2 + crotonyl-CoA_C25H40N7O17P3S + FADH2_C27H35N9O15P2  (mitochondrion)
   Genes: GCDH

146. HMR_6710, EC 2.1.1.-
   beta-carboline_C11H8N2 + SAM_C15H22N6O5S -> harman_C12H10N2 + SAH_C14H20N6O5S  (cytosol)
   Genes: (METTL13) or (TFB1M) or (TARBP1) or (FTSJ1) or (BUD23) or (VCPKMT) or (NDUFAF5) or (METTL4) or (SETD6) or (COQ5) or (PRMT8) or (NOP2) or (HEMK1) or (NSUN4) or (TRMT13) or (EEF1AKMT3) or (METTL8) or (METTL16) or (ENSG00000129282) or (NSUN5) or (RRP8) or (TGS1) or (ALKBH8) or (METTL5) or (ETFBKMT) or (METTL21C) or (CARM1) or (SMYD2) or (METTL21A) or (ECE2) or (MEPCE) or (HEMK2) or (TFB2M) or (PRMT9) or (TRMT10B) or (COMTD1) or (METTL17) or (LCMT2) or (METTL15) or (TMT1B) or (METTL18) or (MRM3) or (NSUN3) or (CMTR2) or (TMT1A) or (BCDIN3D) or (EEF1AKMT2) or (METTL6) or (NSUN6) or (TRMT9B)

147. HMR_6735, EC 2.1.1.6
   salsolinol_C10H13NO2 + SAM_C15H22N6O5S -> SAH_C14H20N6O5S + salsoline_C11H15NO2  (cytosol)
   Genes: (COMT) or (LRRC51)

148. HMR_6736, EC 2.1.1.6
   salsolinol_C10H13NO2 + SAM_C15H22N6O5S -> N-methylsalsolinol_C11H15NO2 + SAH_C14H20N6O5S  (cytosol)
   Genes: (COMT) or (LRRC51)

149. HMR_6737, EC 2.1.1.-
   salsolinol_C10H13NO2 + SAM_C15H22N6O5S -> (R)-1,2-dimethyl-5,6-dihydroxy-tetrahydroisoquinoline_C11H15NO2 + SAH_C14H20N6O5S  (cytosol)
   Genes: (METTL13) or (TFB1M) or (TARBP1) or (FTSJ1) or (BUD23) or (VCPKMT) or (NDUFAF5) or (METTL4) or (SETD6) or (COQ5) or (PRMT8) or (NOP2) or (HEMK1) or (NSUN4) or (TRMT13) or (EEF1AKMT3) or (METTL8) or (METTL16) or (ENSG00000129282) or (NSUN5) or (RRP8) or (TGS1) or (ALKBH8) or (METTL5) or (ETFBKMT) or (METTL21C) or (CARM1) or (SMYD2) or (METTL21A) or (ECE2) or (MEPCE) or (HEMK2) or (TFB2M) or (PRMT9) or (TRMT10B) or (COMTD1) or (METTL17) or (LCMT2) or (METTL15) or (TMT1B) or (METTL18) or (MRM3) or (NSUN3) or (CMTR2) or (TMT1A) or (BCDIN3D) or (EEF1AKMT2) or (METTL6) or (NSUN6) or (TRMT9B)

150. HMR_6739, EC 2.1.1.6
   salsolinol-1-carboxylate_C11H13NO4 + SAM_C15H22N6O5S -> SAH_C14H20N6O5S + salsoline-1-carboxylate_C12H15NO4  (cytosol)
   Genes: (COMT) or (LRRC51)

151. HMR_6740, EC 4.1.1.28
   salsolinol-1-carboxylate_C11H13NO4 -> 1,2-dehydrosalsolinol_C10H11NO2 + CO2_CO2 + 2 H+_H  (cytosol)
   Genes: DDC

152. HMR_6830, EC 2.4.1.17
   3,3-diiodo-L-thyronine_C15H13I2NO4 + UDP-glucuronate_C15H22N2O18P2 -> 3,3-diiodo-L-thyronine-beta-D-glucuronoside_C21H21I2NO10 + UDP_C9H14N2O12P2  (endoplasmic reticulum)
   Genes: (UGT2B10) or (UGT2A3) or (UGT2B28) or (UGT2B4) or (UGT1A6) or (UGT2B7) or (UGT2A1) or (UGT2B15) or (UGT2B17) or (UGT2B11) or (UGT1A5) or (UGT1A1) or (ENSG00000242366) or (UGT1A10) or (UGT1A3) or (UGT1A4)

153. HMR_6843, EC 2.4.1.17
   3,5-diiodo-L-thyronine_C15H13I2NO4 + UDP-glucuronate_C15H22N2O18P2 -> 3,5-diiodo-L-thyronine-beta-D-glucuronoside_C21H21I2NO10 + UDP_C9H14N2O12P2  (endoplasmic reticulum)
   Genes: (UGT2B10) or (UGT2A3) or (UGT2B28) or (UGT2B4) or (UGT1A6) or (UGT2B7) or (UGT2A1) or (UGT2B15) or (UGT2B17) or (UGT2B11) or (UGT1A5) or (UGT1A1) or (ENSG00000242366) or (UGT1A10) or (UGT1A3) or (UGT1A4)

154. HMR_6799, EC 2.4.1.17
   triiodothyronine_C15H12I3NO4 + UDP-glucuronate_C15H22N2O18P2 -> 3,5,3-triiodo-L-thyronine-beta-D-glucuronoside_C21H20I3NO10 + UDP_C9H14N2O12P2  (endoplasmic reticulum)
   Genes: (UGT2B10) or (UGT2A3) or (UGT2B28) or (UGT2B4) or (UGT1A6) or (UGT2B7) or (UGT2A1) or (UGT2B15) or (UGT2B17) or (UGT2B11) or (UGT1A5) or (UGT1A1) or (ENSG00000242366) or (UGT1A10) or (UGT1A3) or (UGT1A4)

155. HMR_6801, EC 2.4.1.17
   thyroxine_C15H11I4NO4 + UDP-glucuronate_C15H22N2O18P2 -> 3,5,3,5-tetraiodo-L-thyronine-beta-D-glucuronoside_C21H19I4NO10 + UDP_C9H14N2O12P2  (endoplasmic reticulum)
   Genes: (UGT2B10) or (UGT2A3) or (UGT2B28) or (UGT2B4) or (UGT1A6) or (UGT2B7) or (UGT2A1) or (UGT2B15) or (UGT2B17) or (UGT2B11) or (UGT1A5) or (UGT1A1) or (ENSG00000242366) or (UGT1A10) or (UGT1A3) or (UGT1A4)

156. HMR_6827, EC 1.97.1.10, 1.97.1.11
   3,3-diiodo-L-thyronine_C15H13I2NO4 + iodide_I + NADP+_C21H29N7O17P3 <-> NADPH_C21H30N7O17P3 + triiodothyronine_C15H12I3NO4  (endoplasmic reticulum)
   Genes: (DIO2) or (DIO1)

157. HMR_6835, EC 1.97.1.10
   3,3-diiodo-L-thyronine_C15H13I2NO4 + iodide_I + NADP+_C21H29N7O17P3 <-> NADPH_C21H30N7O17P3 + reverse triiodthyronine_C15H12I3NO4  (endoplasmic reticulum)
   Genes: (DIO2) or (DIO1)

158. HMR_6841, EC 1.97.1.10
   3,5-diiodo-L-thyronine_C15H13I2NO4 + iodide_I + NADP+_C21H29N7O17P3 <-> NADPH_C21H30N7O17P3 + triiodothyronine_C15H12I3NO4  (endoplasmic reticulum)
   Genes: (DIO2) or (DIO1)

159. HMR_6849, EC 1.97.1.10
   3,5-diiodo-L-thyronine_C15H13I2NO4 + NADPH_C21H30N7O17P3 <-> 3-monoiodo-L-thyronine_C15H14INO4 + iodide_I + NADP+_C21H29N7O17P3  (endoplasmic reticulum)
   Genes: (DIO2) or (DIO1)

160. HMR_6855, EC 1.97.1.10
   iodide_I + NADP+_C21H29N7O17P3 + triiodothyronine_C15H12I3NO4 <-> NADPH_C21H30N7O17P3 + thyroxine_C15H11I4NO4  (endoplasmic reticulum)
   Genes: (DIO2) or (DIO1)

161. HMR_6837, EC 2.4.1.17
   reverse triiodthyronine_C15H12I3NO4 + UDP-glucuronate_C15H22N2O18P2 -> 3,3,5-triiodo-L-thyronine-beta-D-glucuronoside_C21H20I3NO10 + UDP_C9H14N2O12P2  (endoplasmic reticulum)
   Genes: (UGT2B10) or (UGT2A3) or (UGT2B28) or (UGT2B4) or (UGT1A6) or (UGT2B7) or (UGT2A1) or (UGT2B15) or (UGT2B17) or (UGT2B11) or (UGT1A5) or (UGT1A1) or (ENSG00000242366) or (UGT1A10) or (UGT1A3) or (UGT1A4)

Genes: GLYAT, GLYATL1, PAH, IDO1, TDO2, AFMID, KYNU, KMO, AADAT, KYAT3, KYAT1, CAT, ACMSD, GCDH, DDC, METTL13, TFB1M, TARBP1, FTSJ1, BUD23, VCPKMT, NDUFAF5, METTL4, SETD6, COQ5, PRMT8, NOP2, HEMK1, NSUN4, TRMT13, EEF1AKMT3, METTL8, METTL16, ENSG00000129282, NSUN5, RRP8, TGS1, ALKBH8, METTL5, ETFBKMT, METTL21C, CARM1, SMYD2, METTL21A, ECE2, MEPCE, HEMK2, TFB2M, PRMT9, TRMT10B, COMTD1, METTL17, LCMT2, METTL15, TMT1B, METTL18, MRM3, NSUN3, CMTR2, TMT1A, BCDIN3D, EEF1AKMT2, METTL6, NSUN6, TRMT9B, INMT, AOC1, MAOB, MAOA, ALDH3A2, ALDH2, ALDH1B1, ALDH9A1, ALDH7A1, COMT, LRRC51, GOT1L1, MGST1, GSTO2, GSTP1, MGST2, GSTZ1, GSTM1, GSTM5, GSTO1, HPGDS, GSTM4, GSTA3, GSTA5, GSTK1, GSTM2, GSTA1, GSTA2, GOT1, GOT2, TAT, HPD, MIF, TH, TYR, DBH, PNMT, ALDH3B1, ALDH3A1, ALDH3B2, ALDH1A3, ADHFE1, ADH6, ADH1A, ADH7, ADH1B, ADH5, ADH4, ADH1C, AOC3, AOC2, IL4I1, HGD, FAH, UGT2B10, UGT2A3, UGT2B28, UGT2B4, UGT1A6, UGT2B7, UGT2A1, UGT2B15, UGT2B17, UGT2B11, UGT1A5, UGT1A1, ENSG00000242366, UGT1A10, UGT1A3, UGT1A4, PRDX6, EPX, PXDNL, LPO, MPO, TPO, CRYZ, DIO2, DIO1, NDST1, UST, CHST10, CHST4, CHST7, HS2ST1, CHST9, NDST3, NDST2, SULT1B1, CHST2, GAL3ST3, HS6ST3, GAL3ST4, SULT1C4, SULT1C2, SLX1A-SULT1A3, STS, DCT, TYRP1, FAAH2